2015_07_31_model (marichards/methanococcus): Folate Biosynthesis
Organism: an organism or community that the file does not name
6 reactions and 2 genes.

- H2O + GTP => Formamidopyrimidine_nucleoside_triphosphate in the cytosol. GTP 7,8-8,9-dihydrolase (EC 3.5.4.16), encoded by mmp0034.
- H2O + Formamidopyrimidine_nucleoside_triphosphate <=> H + 2_5-Diaminopyrimidine_nucleoside_triphosphate + Formate in the cytosol. Formamidopyrimidine nucleoside triphosphate 7,8-8,9-dihydrolase (EC 3.5.4.16), encoded by mmp0034.
- 2_5-Diaminopyrimidine_nucleoside_triphosphate <=> 2_5-Diamino-6-5'-triphosphoryl-3'_4'-trihydroxy-2'-oxopentyl-_amino-4-oxopyrimidine in the cytosol. GTP 7,8-8,9-dihydrolase (EC 3.5.4.16, 6.-.-.-), encoded by mmp0034.
- 2_5-Diamino-6-5'-triphosphoryl-3'_4'-trihydroxy-2'-oxopentyl-_amino-4-oxopyrimidine => H2O + 7_8-Dihydroneopterin_3'-triphosphate in the cytosol. 2-Amino-4-hydroxy-6-(erythro-1,2,3-trihydroxypropyl) (EC 3.5.4.16), encoded by mmp0034.
- H2O + GTP => H + Formate + 7_8-Dihydroneopterin_3'-triphosphate in the cytosol. GTP 7,8-8,9-dihydrolase (EC 3.5.4.16), encoded by mmp0034.
- H2O + dUTP => PPi + dUMP in the cytosol. dUTP nucleotidohydrolase (EC 3.6.1.19, 3.6.1.23), encoded by mmp1075.

Genes: mmp0034, mmp1075